Transport Outer Membrane Porin in an organism or community that the file does not name
Subsystem of iECNA114_1301 (pascalaldo/bigg_models_data), a genome-scale metabolic model of an organism or community that the file does not name. It holds 18 reactions and 4 genes.

1. deoxyribose transport via diffusion extracellular to periplasm (DRIBtex)
   2-Deoxy-D-ribose [extracellular space] ⇌ 2-Deoxy-D-ribose [periplasm]
   Genes: ECNA114_0261 or ECNA114_1539 or ECNA114_2308

2. 3 Phospho D glycerate transport via diffusion extracellular to periplasm (3PGtex)
   3-Phospho-D-glycerate [extracellular space] ⇌ 3-Phospho-D-glycerate [periplasm]
   Genes: ECNA114_0261 or ECNA114_1539 or ECNA114_2308

3. Salmochelin SX via diffusion extracellular to periplasm (SALCHSXtex)
   Salmochelin-SX [extracellular space] ⇌ Salmochelin-SX [periplasm]
   Genes: ECNA114_0261 or ECNA114_1539 or ECNA114_2308

4. citrate transport via diffusion extracellular to periplasm (ICITtex)
   Isocitrate [extracellular space] ⇌ Isocitrate [periplasm]
   Genes: ECNA114_0261 or ECNA114_1539 or ECNA114_2308

5. L cystine transport via diffusion extracellular to periplasm (CYSItex)
   L-Cystine [extracellular space] ⇌ L-Cystine [periplasm]
   Genes: ECNA114_0261 or ECNA114_1539 or ECNA114_2308

6. Oxaloacetate transport via diffusion extracellular to periplasm (OAAtex), EC 5.3.2.2
   Oxaloacetate [extracellular space] ⇌ Oxaloacetate [periplasm]
   Genes: ECNA114_1539 or ECNA114_0261 or ECNA114_2308

7. Tetrathionate transport via diffusion extracellular to periplasm (TETtex)
   Tetrathionate [extracellular space] ⇌ Tetrathionate [periplasm]
   Genes: ECNA114_0261 or ECNA114_1539 or ECNA114_2308

8. D Tagatose transport via diffusion extracellular to periplasm (TAGtex)
   D-Tagatose [extracellular space] ⇌ D-Tagatose [periplasm]
   Genes: ECNA114_0261 or ECNA114_1539 or ECNA114_2308

9. cisaconitat transport via diffusion extracellular to periplasm (ACONCtex)
   cis-Aconitate [extracellular space] ⇌ cis-Aconitate [periplasm]
   Genes: ECNA114_0261 or ECNA114_1539 or ECNA114_2308

10. Aminoimidazole riboside transport via diffusion extracellular to periplasm (AIRStex)
   Aminoimidazole-riboside [extracellular space] ⇌ Aminoimidazole-riboside [periplasm]
   Genes: ECNA114_0261 or ECNA114_1539 or ECNA114_2308

11. AEP transport via diffusion extracellular to periplasm (AEPtex)
   2-Aminoethylphosphonate [extracellular space] ⇌ 2-Aminoethylphosphonate [periplasm]
   Genes: ECNA114_0261 or ECNA114_1539 or ECNA114_2308

12. D Glycerate 2 phosphate transport via diffusion extracellular to periplasm (2PGtex)
   D-Glycerate-2-phosphate [extracellular space] ⇌ D-Glycerate-2-phosphate [periplasm]
   Genes: ECNA114_0261 or ECNA114_1539 or ECNA114_2308

13. Formamide transport via diffusion extracellular to periplasm (FOAMtex)
   Formamide [extracellular space] ⇌ Formamide [periplasm]
   Genes: ECNA114_0261 or ECNA114_1539 or ECNA114_2308

14. cellobiose transport transport via diffusion extracellular to periplasm (CLBtex)
   cellobiose [extracellular space] ⇌ Cellobiose [periplasm]
   Genes: ECNA114_0261 or ECNA114_1015 or ECNA114_1539 or ECNA114_2308

15. raffinose transport transport via diffusion extracellular to periplasm (RAFFtex)
   Raffinose [extracellular space] ⇌ Raffinose [periplasm]
   Genes: ECNA114_0261 or ECNA114_1015 or ECNA114_1539 or ECNA114_2308

16. 3 hydroxyphenylacetic acid transport via diffusion extracellular to periplasm (3hoxpactex)
   3 Hydroxyphenylacetic acid [extracellular space] ⇌ 3 Hydroxyphenylacetic acid [periplasm]
   Genes: ECNA114_0261 or ECNA114_1015 or ECNA114_1539 or ECNA114_2308

17. D Galactosamine transport transport via diffusion extracellular to periplasm (GALAMtex)
   D Galactosamine [extracellular space] ⇌ D Galactosamine [periplasm]
   Genes: ECNA114_0261 or ECNA114_1015 or ECNA114_1539 or ECNA114_2308

18. Salicin transport transport via diffusion extracellular to periplasm (SALCNtex)
   Salicin [extracellular space] ⇌ Salicin [periplasm]
   Genes: ECNA114_0261 or ECNA114_1015 or ECNA114_1539 or ECNA114_2308